AGORA2 Salmonella enterica subsp enterica serovar Enteritidis str CDC 2010K 1445: Folate metabolism
Organism: Salmonella enterica subsp enterica serovar Enteritidis str CDC 2010K 1445
23 reactions and 18 genes.

reaction | equation | compartment | EC | gene rule | PMID
ADCS: 4-amino-4-deoxychorismate synthase | chorismate + L-glutamine => 4-amino-4-deoxychorismate + L-glutamate | cytosol | 2.6.1.85 | 886717.3.2750_22.peg or 886717.3.797_21.peg | -
ADCL: 4-aminobenzoate synthase | 4-amino-4-deoxychorismate => 4-Aminobenzoate + proton + Pyruvate | cytosol | 4.1.3.38 | 886717.3.2069.peg | -
DHPS: dihydropteroate synthase | 2-Amino-4-hydroxy-6-hydroxymethyl-7,8-dihydropteridine + 4-Aminobenzoate => Dihydropteroate + Water | cytosol | 2.5.1.15 | SEEE1445_RS32510 | -
DHFS: dihydrofolate synthase | ATP + Dihydropteroate + L-glutamate => ADP + 7,8-Dihydrofolate + proton + hydrogenphosphate | cytosol | 6.3.2.12 | 886717.3.555_11_19.peg | -
DHFOR2: dihydrofolate reductase | 7,8-Dihydrofolate + Nicotinamide adenine dinucleotide phosphate <=> Folate + Nicotinamide adenine dinucleotide phosphate - reduced | cytosol | 1.5.1.3 | SEEE1445_RS38755 | -
DHFR: Dihydrofolate Reductase | 7,8-Dihydrofolate + proton + Nicotinamide adenine dinucleotide phosphate - reduced <=> Nicotinamide adenine dinucleotide phosphate + 5,6,7,8-Tetrahydrofolate | cytosol | 1.5.1.3 | 886717.3.3176_12.peg | -
FPGS_tm: TetrahydrofolateL-glutamate gamma-ligase (ADP-forming) | ATP + L-glutamate + 5,6,7,8-Tetrahydrofolate => ADP + proton + hydrogenphosphate + Tetrahydrofolyl-[Glu](2) | cytosol | 6.3.2.17 | 886717.3.555_11_19.peg | -
FOLD3: dihydropteroate synthase | 2-Amino-4-hydroxy-6-hydroxymethyl-7,8-dihydropteridine diphosphate + 4-Aminobenzoate => Dihydropteroate + Diphosphate | cytosol | 2.5.1.15 | 886717.3.1842.peg | -
FPGS7: Folylpolyglutamate Synthetase (10Fthf) | 10-Formyltetrahydrofolate + ATP + 4 L-glutamate => 10-formyltetrahydrofolate-[Glu](5) + ADP + 3 Water + proton + hydrogenphosphate | cytosol | 6.3.2.17 | SEEE1445_RS26535 and SEEE1445_RS26535 | -
DAPMDH: Meso-diaminopimelate D-dehydrogenase | meso-2,6-Diaminoheptanedioate + Water + Nicotinamide adenine dinucleotide phosphate <=> proton + L-2-Amino-6-oxopimelate + Nicotinamide adenine dinucleotide phosphate - reduced + Ammonium | cytosol | 1.4.1.16 | 886717.3.1377.peg or 886717.3.560.peg | -
DNTPPA: Dihydroneopterin triphosphate pyrophosphatase | 7,8-dihydroneopterin 3-triphosphate(4-) + Water => Dihydroneopterin monophosphate + proton + Diphosphate | cytosol | 3.6.1.- | - | -
DNMPPA: Dihydroneopterin monophosphate dephosphorylase | Dihydroneopterin monophosphate + Water => Dihydroneopterin + hydrogenphosphate | cytosol | 3.6.1.- | - | -
DHNPA: dihydroneopterin aldolase | Dihydroneopterin => 2-Amino-4-hydroxy-6-hydroxymethyl-7,8-dihydropteridine + glycolaldehyde | cytosol | 4.1.2.25 | 886717.3.1925_7.peg | -
HPPK: 2-amino-4-hydroxy-6-hydroxymethyldihydropteridine diphosphokinase | 2-Amino-4-hydroxy-6-hydroxymethyl-7,8-dihydropteridine + ATP => 2-Amino-4-hydroxy-6-hydroxymethyl-7,8-dihydropteridine diphosphate + AMP + proton | cytosol | 2.7.6.3 | 886717.3.3282.peg | -
FTHFCL: 5-Formethyltetrahydrofolate Cyclo-Ligase | 5-formyltetrahydrofolate(2-) + ATP => ADP + 5,10-Methenyltetrahydrofolate + hydrogenphosphate | cytosol | 6.3.3.2 | SEEE1445_RS30125 | -
MTHFC: Methenyltetrahydrofolate Cyclohydrolase | Water + 5,10-Methenyltetrahydrofolate <=> 10-Formyltetrahydrofolate + proton | cytosol | 3.5.4.9 | SEEE1445_RS44355 and SEEE1445_RS44355 | -
FTHFD: formyltetrahydrofolate deformylase | 10-Formyltetrahydrofolate + Water => Formate + proton + 5,6,7,8-Tetrahydrofolate | cytosol | 3.5.1.10 | SEEE1445_RS36445 | -
MTHFD: Methylenetetrahydrofolate Dehydrogenase (NADP) | 5,10-Methylenetetrahydrofolate + Nicotinamide adenine dinucleotide phosphate <=> 5,10-Methenyltetrahydrofolate + Nicotinamide adenine dinucleotide phosphate - reduced | cytosol | 1.5.1.5 | SEEE1445_RS44355 and SEEE1445_RS44355 | -
METFR: methylenetetrahydrofolate reductase NADPH2 | 5-Methyltetrahydrofolate + Nicotinamide adenine dinucleotide phosphate <=> 2 proton + 5,10-Methylenetetrahydrofolate + Nicotinamide adenine dinucleotide phosphate - reduced | cytosol | 1.5.1.20 | SEEE1445_RS40075 | -
r0120: GTP 7, 8-8, 9-Dihydrolase | GTP + Water => Formamidopyrimidine nucleoside triphosphate | cytosol | 3.5.4.16 | SEEE1445_RS29550 | -
r0775: Formamidopyrimidine Nucleoside Triphosphate 7, 8-8, 9-Dihydrolase | Formamidopyrimidine nucleoside triphosphate + Water => 2,5-Diaminopyrimidine nucleoside triphosphate + Formate + proton | cytosol | 3.5.4.16 | SEEE1445_RS29550 | -
r0777: GTP 7, 8-8, 9-Dihydrolase | 2,5-Diaminopyrimidine nucleoside triphosphate => 2,5-Diamino-6-(5-triphosphoryl-3,4-trihydroxy-2-oxopentyl)- amino-4-oxopyrimidine | cytosol | 3.5.4.16 | SEEE1445_RS29550 | -
r0708: 2-Amino-4-Hydroxy-6- (Erythro-1, 2, 3-Trihydroxypropyl) Dihydropteridine Triphosphate 7, 8-8, 9-Dihydrolase | 7,8-dihydroneopterin 3-triphosphate(4-) + Water => 2,5-Diamino-6-(5-triphosphoryl-3,4-trihydroxy-2-oxopentyl)- amino-4-oxopyrimidine | cytosol | 3.5.4.16 | SEEE1445_RS29550 | -

Genes: 886717.3.2069.peg, 886717.3.2750_22.peg, 886717.3.797_21.peg, 886717.3.1377.peg, 886717.3.560.peg, SEEE1445_RS38755, 886717.3.3176_12.peg, 886717.3.555_11_19.peg, 886717.3.1925_7.peg, SEEE1445_RS32510, 886717.3.1842.peg, SEEE1445_RS26535, SEEE1445_RS30125, SEEE1445_RS36445, 886717.3.3282.peg, SEEE1445_RS40075, SEEE1445_RS44355, SEEE1445_RS29550